Galactose metabolism - Rhizobium sp. S41
KEGG pathway rhv00052
Organism: Rhizobium sp. S41 (Prokaryotes > Bacteria > Alphaproteobacteria > Rhizobium)
Projected from a reference pathway through KEGG orthologs, so not all of it need apply to this organism.
Class: Metabolism > Carbohydrate metabolism

Galactonate degradation, De Ley-Doudoroff pathway, galactonate => glycerate-3P (module M00552, complete in this genome)
1. D-Galactonate => 2-Dehydro-3-deoxy-D-galactonate. D-Galactonate <=> 2-Dehydro-3-deoxy-D-galactonate + H2O (R03033, EC 4.2.1.6). Catalysed by galactonate dehydratase: BA939_17255.
2. 2-Dehydro-3-deoxy-D-galactonate => 2-Dehydro-3-deoxy-6-phospho-D-galactonate. ATP + 2-Dehydro-3-deoxy-D-galactonate <=> ADP + 2-Dehydro-3-deoxy-6-phospho-D-galactonate (R03387, EC 2.7.1.58). Catalysed by 2-dehydro-3-deoxygalactonokinase: BA939_12470, BA939_19270.
3. 2-Dehydro-3-deoxy-6-phospho-D-galactonate => D-Glyceraldehyde 3-phosphate. 2-Dehydro-3-deoxy-6-phospho-D-galactonate <=> Pyruvate + D-Glyceraldehyde 3-phosphate (R01064, EC 4.1.2.21). Catalysed by 2-dehydro-3-deoxyphosphogalactonate aldolase: BA939_12465.
4. D-Glyceraldehyde 3-phosphate => 3-Phospho-D-glyceroyl phosphate. D-Glyceraldehyde 3-phosphate + Orthophosphate + NAD+ <=> 3-Phospho-D-glyceroyl phosphate + NADH + H+ (R01061, EC 1.2.1.12). Catalysed by glyceraldehyde 3-phosphate dehydrogenase (phosphorylating): BA939_23335.
5. 3-Phospho-D-glyceroyl phosphate => 3-Phospho-D-glycerate. ATP + 3-Phospho-D-glycerate <=> ADP + 3-Phospho-D-glyceroyl phosphate (R01512, EC 2.7.2.3). Catalysed by phosphoglycerate kinase: BA939_23325.

Galactose degradation, Leloir pathway, galactose => alpha-D-glucose-1P (module M00632, partly present)
1. D-Galactose <=> alpha-D-Galactose (R10619, EC 5.1.3.3). Catalysed by aldose 1-epimerase: BA939_08180, BA939_17250, BA939_20685.
2. alpha-D-Galactose => alpha-D-Galactose 1-phosphate. Reaction R01092. No gene is listed for this step.
3. alpha-D-Galactose 1-phosphate + UDP-glucose <=> UDP-alpha-D-galactose + D-Glucose 1-phosphate. Reaction R00955. No gene is listed for this step.
4. UDP-alpha-D-galactose <=> UDP-glucose. UDP-glucose <=> UDP-alpha-D-galactose (R00291, EC 5.1.3.2). Catalysed by UDP-glucose 4-epimerase: BA939_11225, BA939_20290.

Further reactions
D-Galactose => D-Galactono-1,4-lactone. D-Galactose + NAD+ <=> D-Galactono-1,4-lactone + NADH + H+ (R01094, EC 1.1.1.48). Catalysed by D-galactose 1-dehydrogenase: BA939_00440; galactose dehydrogenase: BA939_12475.
D-Galactose => D-Galactono-1,4-lactone. D-Galactose + NADP+ <=> D-Galactono-1,4-lactone + NADPH + H+ (R01097, EC 1.1.1.120, 1.1.1.48). Catalysed by D-galactose 1-dehydrogenase: BA939_00440; galactose dehydrogenase: BA939_12475.
alpha-D-Glucose <=> alpha-D-Glucose 6-phosphate. ATP + alpha-D-Glucose <=> ADP + alpha-D-Glucose 6-phosphate (R01786, EC 2.7.1.2). Catalysed by glucokinase: BA939_09645.
alpha-D-Galactosyl-(1->3)-1D-myo-inositol <=> D-Galactose + myo-Inositol. alpha-D-Galactosyl-(1->3)-1D-myo-inositol + H2O <=> myo-Inositol + D-Galactose (R01194, EC 3.2.1.22). Catalysed by alpha-galactosidase: BA939_17515, BA939_17540.
Raffinose => Sucrose. Raffinose + H2O <=> D-Galactose + Sucrose (R01103, EC 3.2.1.22). Catalysed by alpha-galactosidase: BA939_17515, BA939_17540.
Sucrose => D-Glucose + D-Fructose. Sucrose + H2O <=> D-Fructose + D-Glucose (R00801, EC 3.2.1.20, 3.2.1.26). Catalysed by alpha-glucosidase: BA939_05900, BA939_11835; beta-fructofuranosidase: BA939_13925.
Raffinose => Melibiose. Raffinose + H2O <=> Melibiose + D-Fructose (R02410, EC 3.2.1.26). Catalysed by beta-fructofuranosidase: BA939_13925.
Melibiose => D-Galactose + D-Glucose. Melibiose + H2O <=> D-Galactose + D-Glucose (R01101, EC 3.2.1.22). Catalysed by alpha-galactosidase: BA939_17515, BA939_17540.
Stachyose => D-Galactose + Raffinose. Stachyose + H2O <=> Raffinose + D-Galactose (R03634, EC 3.2.1.22). Catalysed by alpha-galactosidase: BA939_17515, BA939_17540.
Stachyose => D-Gal alpha 1->6D-Gal alpha 1->6D-Glucose. Stachyose + H2O <=> D-Gal alpha 1->6D-Gal alpha 1->6D-Glucose + D-Fructose (R03635, EC 3.2.1.26). Catalysed by beta-fructofuranosidase: BA939_13925.
D-Gal alpha 1->6D-Gal alpha 1->6D-Glucose => Melibiose + D-Galactose. D-Gal alpha 1->6D-Gal alpha 1->6D-Glucose + H2O <=> D-Galactose + Melibiose (R05549, EC 3.2.1.22). Catalysed by alpha-galactosidase: BA939_17515, BA939_17540.
D-Glucose 1-phosphate <=> UDP-glucose. UTP + D-Glucose 1-phosphate <=> Diphosphate + UDP-glucose (R00289, EC 2.7.7.9). Catalysed by UTP--glucose-1-phosphate uridylyltransferase: BA939_20840, BA939_23130.
D-Glucose 1-phosphate <=> alpha-D-Glucose 6-phosphate (R00959, EC 5.4.2.2). Catalysed by phosphoglucomutase: BA939_20725.
3-beta-D-Galactosyl-sn-glycerol <=> Glycerol + D-Galactose. 3-beta-D-Galactosyl-sn-glycerol + H2O <=> D-Galactose + Glycerol (R01104, EC 3.2.1.22). Catalysed by alpha-galactosidase: BA939_17515, BA939_17540.
Epimelibiose <=> D-Mannose + D-Galactose. Epimelibiose + H2O <=> D-Mannose + D-Galactose (R01329, EC 3.2.1.22). Catalysed by alpha-galactosidase: BA939_17515, BA939_17540.
Melibiitol <=> D-Sorbitol + D-Galactose. Melibiitol + H2O <=> D-Sorbitol + D-Galactose (R02926, EC 3.2.1.22). Catalysed by alpha-galactosidase: BA939_17515, BA939_17540.

Compounds on the reference map, across all species
UDP-glucose; D-Glucose; UDP-alpha-D-galactose; D-Fructose 6-phosphate; Sucrose; D-Fructose; D-Glucose 1-phosphate; Glycerone phosphate; Glycerol; D-Glyceraldehyde 3-phosphate; D-Galactose; myo-Inositol; D-Mannose; Lactose; alpha-D-Glucose; alpha-D-Galactose 1-phosphate; Raffinose; D-Glyceraldehyde; alpha-D-Glucose 6-phosphate; D-Sorbitol; D-Tagatose; D-Galactonate; alpha-D-Galactose; D-Tagatose 6-phosphate; D-Galactose 6-phosphate; N-Acetyl-D-galactosamine; 2-Dehydro-3-deoxy-D-galactonate; alpha-D-Galactosyl-(1->3)-1D-myo-inositol; 2-Dehydro-3-deoxy-6-phospho-D-galactonate; Stachyose; Galactitol; D-Galactosamine; D-Galactono-1,5-lactone; D-Galactono-1,4-lactone; UDP-alpha-D-galactofuranose; D-Tagatose 1,6-bisphosphate; Lactose 6'-phosphate; Melibiitol; Epimelibiose; 3-beta-D-Galactosyl-sn-glycerol; Melibiose; D-Gal alpha 1->6D-Gal alpha 1->6D-Glucose; Galactan; Galactitol 1-phosphate; N-Acetyl-D-galactosamine 6-phosphate; D-Galactosamine 6-phosphate

Modules complete in this genome
Galactonate degradation, De Ley-Doudoroff pathway, galactonate => glycerate-3P (M00552)

Related pathways
Glycolysis / Gluconeogenesis; Pentose phosphate pathway; Pentose and glucuronate interconversions; Fructose and mannose metabolism; Amino sugar and nucleotide sugar metabolism
